One subsystem of B_wexlerae (DriesClose/Validation-PaRMMoSaHN), a genome-scale metabolic model of an organism or community that the file does not name: 12 reactions and 3 genes.

1. Adenosine:phosphate alpha-D-ribosyltransferase, EC 2.4.2.1
   Phosphate + Adenosine <-> Adenine + Ribose 1-phosphate  (cytosol)
   Genes: KMAKEL_05730 or KMAKEL_16260
   KEGG R01561; MetaNetX MNXR103343

2. Deoxyadenosine:orthophosphate ribosyltransferase, EC 2.4.2.1
   Phosphate + Deoxyadenosine <-> Adenine + deoxyribose-1-phosphate  (cytosol)
   Genes: KMAKEL_05730 or KMAKEL_16260
   KEGG R02557; MetaNetX MNXR103344

3. Deoxyguanosine:orthophosphate ribosyltransferase, EC 2.4.2.1
   Phosphate + Deoxyguanosine <-> Guanine + deoxyribose-1-phosphate  (cytosol)
   Genes: KMAKEL_05730 or KMAKEL_16260
   KEGG R01969; MetaNetX MNXR103346

4. guanosine:phosphate alpha-D-ribosyltransferase, EC 2.4.2.1
   Phosphate + Guanosine <-> Ribose 1-phosphate + Guanine  (cytosol)
   Genes: KMAKEL_05730 or KMAKEL_16260
   KEGG R02147; MetaNetX MNXR103345

5. inosine:phosphate alpha-D-ribosyltransferase, EC 2.4.2.1
   Phosphate + Inosine <-> Ribose 1-phosphate + HYXN  (cytosol)
   Genes: KMAKEL_05730 or KMAKEL_16260
   KEGG R01863; MetaNetX MNXR103347

6. Deoxyinosine:orthophosphate ribosyltransferase, EC 2.4.2.1
   Phosphate + Deoxyinosine <-> HYXN + deoxyribose-1-phosphate  (cytosol)
   Genes: KMAKEL_05730 or KMAKEL_16260
   KEGG R02748; MetaNetX MNXR103348

7. deoxyuridine:orthophosphate 2-deoxy-D-ribosyltransferase, EC 2.4.2.1
   Phosphate + Deoxyuridine <-> Uracil + deoxyribose-1-phosphate  (cytosol)
   Genes: KMAKEL_05730 or KMAKEL_16260
   KEGG R02484; MetaNetX MNXR97818

8. purine-nucleoside:phosphate ribosyltransferase, EC 2.4.2.1
   Phosphate + Nebularine <-> Ribose 1-phosphate + Purine  (cytosol)
   Genes: KMAKEL_05730 or KMAKEL_16260
   KEGG R08368; MetaNetX MNXR103350

9. Chorismate pyruvatemutase, EC 5.4.99.5
   Chorismate -> Prephenate  (cytosol)
   Genes: KMAKEL_01620
   KEGG R01715; MetaNetX MNXR96708

10. N-Ribosylnicotinamide:orthophosphate ribosyltransferase, EC 2.4.2.1
   Phosphate + N-Ribosylnicotinamide -> H+ + Ribose 1-phosphate + Nicotinamide  (cytosol)
   Genes: KMAKEL_05730 or KMAKEL_16260
   KEGG R02294; MetaNetX MNXR103048

11. Nicotinate D-ribonucleoside:orthophosphate ribosyltransferase, EC 2.4.2.1
   Phosphate + Nicotinate D-ribonucleoside -> H+ + Ribose 1-phosphate + Niacin  (cytosol)
   Genes: KMAKEL_05730 or KMAKEL_16260
   KEGG R02295; MetaNetX MNXR102011

12. Xanthosine:orthophosphate ribosyltransferase, EC 2.4.2.1
   Phosphate + Xanthosine -> Ribose 1-phosphate + XAN  (cytosol)
   Genes: KMAKEL_05730 or KMAKEL_16260
   KEGG R02297; MetaNetX MNXR103349

Subsystem: salinosporamide A biosynthesis